Propanoate metabolism in Acinetobacter baumannii strain 470.2929
Subsystem of iCN718 strain model 470.2929, a genome-scale metabolic model of Acinetobacter baumannii strain 470.2929. It holds 10 reactions and 23 genes.

reaction | equation | compartment | EC | gene rule | PMID
3-Hydroxypropionyl-CoA hydro-lyase | 3-Hydroxypropionyl-CoA <-> H2O + Propenoyl-CoA | cytosol | 4.2.1.116, 4.2.1.17 | ABAYE0482 or ABAYE0915 or ABAYE2065 or ABAYE2290 or ABAYE2304 or ABAYE2311 or ABAYE2369 or ABAYE2370 or ABAYE2852 or ABAYE3186 or ABAYE3763 or ABAYE3764 or ABAYE3470 | -
PPDH | Flavin adenine dinucleotide oxidized + Propanoyl-CoA <-> Flavin adenine dinucleotide reduced + Propenoyl-CoA | cytosol | - | ABAYE1296 or ABAYE3768 | -
FACT | 2-Oxobutanoate + Coenzyme A <-> Formate + 2 Propanoyl-CoA | cytosol | - | - | -
Phosphate acetyltransferase | Phosphate + Propanoyl-CoA <-> Coenzyme A + Propanoyl phosphate | cytosol | 2.3.1.222, 2.3.1.8 | ABAYE1138 or ABAYE3283 | -
Propionate kinase | ADP C10H12N5O10P2 + Propanoyl phosphate <-> ATP C10H12N5O13P3 + Propionate (n-C3:0) | cytosol | 2.7.2.15 | ABAYE3282 | -
APAT_1 | ATP C10H12N5O13P3 + Propionate (n-C3:0) <-> Propionyladenylate + Diphosphate | cytosol | - | ABAYE0179 or ABAYE1413 or ABAYE3766 | -
PACPT_1 | Coenzyme A + Propionyladenylate <-> AMP C10H12N5O7P + H+ + Propanoyl-CoA | cytosol | - | ABAYE0179 or ABAYE1413 or ABAYE3766 | -
2-methylcitrate synthase | H2O + Oxaloacetate + Propanoyl-CoA -> 2-Methylcitrate + Coenzyme A + H+ | cytosol | 2.3.3.5 | ABAYE3792 | -
Propionyl-CoA carboxylase | ATP C10H12N5O13P3 + Bicarbonate + Propanoyl-CoA <-> ADP C10H12N5O10P2 + H+ + (S)-Methylmalonyl-CoA + Phosphate | cytosol | 6.4.1.3 | ABAYE0480 | -
(S)-Methylmalonate semialdehyde:NAD+ oxidoreductase (CoA-propanoylating) | Coenzyme A + (S)-Methylmalonate semialdehyde + Nicotinamide adenine dinucleotide -> CO2 + Nicotinamide adenine dinucleotide - reduced + Propanoyl-CoA | cytosol | 1.2.1.27 | ABAYE1296 or ABAYE3768 | -